Biosynthesis of secondary metabolites - Vibrio anguillarum 775 (part 2 of 3)
KEGG pathway van01110
Organism: Vibrio anguillarum 775 (Prokaryotes > Bacteria > other Gammaproteobacteria > Vibrio)
Projected from a reference pathway through KEGG orthologs, so not all of it need apply to this organism.

## Phenylalanine biosynthesis, chorismate => phenylpyruvate => phenylalanine (module M00024, complete in this genome)
3) Phenylpyruvate <=> L-Phenylalanine. L-Phenylalanine + 2-Oxoglutarate <=> Phenylpyruvate + L-Glutamate (R00694, EC 2.6.1.1, 2.6.1.57, 2.6.1.9). Catalysed by aspartate aminotransferase: VAA_01599; histidinol-phosphate aminotransferase: VAA_02198; aromatic-amino-acid transaminase: VAA_01409.

## Cysteine biosynthesis, serine => cysteine (module M00021, complete in this genome)
1) L-Serine <=> O-Acetyl-L-serine. L-Serine + Acetyl-CoA <=> O-Acetyl-L-serine + CoA (R00586, EC 2.3.1.30). Catalysed by serine O-acetyltransferase: VAA_01120, VAA_02515, VAA_02614.
2) O-Acetyl-L-serine + Hydrogen sulfide <=> L-Cysteine. O-Acetyl-L-serine + Hydrogen sulfide <=> L-Cysteine + Acetate (R00897, EC 2.5.1.47). Catalysed by cysteine synthase: VAA_01082, VAA_03307.

## C5 isoprenoid biosynthesis, non-mevalonate pathway (module M00096, partly present)
1) D-Glyceraldehyde 3-phosphate + Pyruvate <=> 1-Deoxy-D-xylulose 5-phosphate. Pyruvate + D-Glyceraldehyde 3-phosphate <=> 1-Deoxy-D-xylulose 5-phosphate + CO2 (R05636, EC 2.2.1.7). Catalysed by 1-deoxy-D-xylulose-5-phosphate synthase: VAA_01166.
2) 1-Deoxy-D-xylulose 5-phosphate <=> 2-C-Methyl-D-erythritol 4-phosphate. 2-C-Methyl-D-erythritol 4-phosphate + NADP+ <=> 1-Deoxy-D-xylulose 5-phosphate + NADPH + H+ (R05688, EC 1.1.1.267). Catalysed by 1-deoxy-D-xylulose-5-phosphate reductoisomerase: VAA_03571.
3) 2-C-Methyl-D-erythritol 4-phosphate <=> 4-(Cytidine 5'-diphospho)-2-C-methyl-D-erythritol. 2-C-Methyl-D-erythritol 4-phosphate + CTP <=> 4-(Cytidine 5'-diphospho)-2-C-methyl-D-erythritol + Diphosphate (R05633, EC 2.7.7.60). Catalysed by 2-C-methyl-D-erythritol 4-phosphate cytidylyltransferase: VAA_00690.
4) 4-(Cytidine 5'-diphospho)-2-C-methyl-D-erythritol <=> 2-Phospho-4-(cytidine 5'-diphospho)-2-C-methyl-D-erythritol. 4-(Cytidine 5'-diphospho)-2-C-methyl-D-erythritol + ATP <=> 2-Phospho-4-(cytidine 5'-diphospho)-2-C-methyl-D-erythritol + ADP (R05634, EC 2.7.1.148). Catalysed by 4-diphosphocytidyl-2-C-methyl-D-erythritol kinase: VAA_03506.
5) 2-Phospho-4-(cytidine 5'-diphospho)-2-C-methyl-D-erythritol <=> 2-C-Methyl-D-erythritol 2,4-cyclodiphosphate. 2-Phospho-4-(cytidine 5'-diphospho)-2-C-methyl-D-erythritol <=> 2-C-Methyl-D-erythritol 2,4-cyclodiphosphate + CMP (R05637, EC 4.6.1.12). Catalysed by 2-C-methyl-D-erythritol 2,4-cyclodiphosphate synthase: VAA_00691.
6) 2-C-Methyl-D-erythritol 2,4-cyclodiphosphate <=> 1-Hydroxy-2-methyl-2-butenyl 4-diphosphate. 2-C-Methyl-D-erythritol 2,4-cyclodiphosphate + 2 Reduced ferredoxin <=> 1-Hydroxy-2-methyl-2-butenyl 4-diphosphate + H2O + 2 Oxidized ferredoxin (R08689, EC 1.17.7.1). Catalysed by (E)-4-hydroxy-3-methylbut-2-enyl-diphosphate synthase: VAA_00508. Alternatively: 1-Hydroxy-2-methyl-2-butenyl 4-diphosphate + H2O + Oxidized flavodoxin <=> 2-C-Methyl-D-erythritol 2,4-cyclodiphosphate + Reduced flavodoxin (R10859, EC 1.17.7.3). Catalysed by (E)-4-hydroxy-3-methylbut-2-enyl-diphosphate synthase: VAA_00508.
7) 1-Hydroxy-2-methyl-2-butenyl 4-diphosphate <=> Isopentenyl diphosphate. 1-Hydroxy-2-methyl-2-butenyl 4-diphosphate + 2 Reduced ferredoxin + 2 H+ <=> Isopentenyl diphosphate + 2 Oxidized ferredoxin + H2O (R05884, EC 1.17.7.4). Catalysed by 4-hydroxy-3-methylbut-2-en-1-yl diphosphate reductase: VAA_00415.
8) Isopentenyl diphosphate <=> Dimethylallyl diphosphate. Reaction R01123. No gene is listed for this step.

## Lysine biosynthesis, DAP aminotransferase pathway, aspartate => lysine (module M00527, partly present)
1) L-Aspartate <=> 4-Phospho-L-aspartate. Reaction R00480 (VAA_00707, VAA_00902, VAA_01747, VAA_03684, VAA_02581), as in step 1 of module M00018.
2) 4-Phospho-L-aspartate <=> L-Aspartate 4-semialdehyde. Reaction R02291 (VAA_03356, VAA_03430), as in step 2 of module M00018.
3) L-Aspartate 4-semialdehyde <=> (2S,4S)-4-Hydroxy-2,3,4,5-tetrahydrodipicolinate. L-Aspartate 4-semialdehyde + Pyruvate <=> (2S,4S)-4-Hydroxy-2,3,4,5-tetrahydrodipicolinate + H2O (R10147, EC 4.3.3.7). Catalysed by 4-hydroxy-tetrahydrodipicolinate synthase: VAA_03482.
4) (2S,4S)-4-Hydroxy-2,3,4,5-tetrahydrodipicolinate <=> 2,3,4,5-Tetrahydrodipicolinate. 2,3,4,5-Tetrahydrodipicolinate + NAD+ + H2O <=> (2S,4S)-4-Hydroxy-2,3,4,5-tetrahydrodipicolinate + NADH + H+ (R04198, EC 1.17.1.8). Catalysed by 4-hydroxy-tetrahydrodipicolinate reductase: VAA_03706. Alternatively: 2,3,4,5-Tetrahydrodipicolinate + NADP+ + H2O <=> (2S,4S)-4-Hydroxy-2,3,4,5-tetrahydrodipicolinate + NADPH + H+ (R04199, EC 1.17.1.8). Catalysed by 4-hydroxy-tetrahydrodipicolinate reductase: VAA_03706.
5) 2,3,4,5-Tetrahydrodipicolinate <=> LL-2,6-Diaminoheptanedioate. Reaction R07613. No gene is listed for this step.
6) LL-2,6-Diaminoheptanedioate <=> meso-2,6-Diaminoheptanedioate (R02735, EC 5.1.1.7). Catalysed by diaminopimelate epimerase: VAA_01956.
7) meso-2,6-Diaminoheptanedioate <=> L-Lysine. meso-2,6-Diaminoheptanedioate <=> L-Lysine + CO2 (R00451, EC 4.1.1.20). Catalysed by diaminopimelate decarboxylase: VAA_01955.

## Siroheme biosynthesis, glutamyl-tRNA => siroheme (module M00846, partly present)
1) L-Glutamyl-tRNA(Glu) <=> (S)-4-Amino-5-oxopentanoate. Reaction R04109 (VAA_03503), as in step 2 of module M00121.
2) (S)-4-Amino-5-oxopentanoate <=> 5-Aminolevulinate. Reaction R02272 (VAA_00785), as in step 3 of module M00121.
3) 5-Aminolevulinate <=> Porphobilinogen. Reaction R00036 (VAA_00577), as in step 4 of module M00121.
4) Porphobilinogen <=> Hydroxymethylbilane. Reaction R00084 (VAA_01951), as in step 5 of module M00121.
5) Hydroxymethylbilane <=> Uroporphyrinogen III. Reaction R03165 (VAA_01950), as in step 6 of module M00121.
6) Uroporphyrinogen III <=> Precorrin 2. 2 S-Adenosyl-L-methionine + Uroporphyrinogen III <=> 2 S-Adenosyl-L-homocysteine + Precorrin 2 (R03194, EC 2.1.1.107). Catalysed by uroporphyrin-III C-methyltransferase: VAA_01528, VAA_02710; uroporphyrin-III C-methyltransferase: VAA_01949.
7) Precorrin 2 <=> Sirohydrochlorin. Precorrin 2 + NAD+ <=> Sirohydrochlorin + NADH + H+ (R03947, EC 1.3.1.76). Catalysed by precorrin-2 dehydrogenase: VAA_01887.
8) Sirohydrochlorin <=> Siroheme. Reaction R02864. No gene is listed for this step.

## Pantothenate biosynthesis, valine/L-aspartate => pantothenate (module M00119, partly present)
1) L-Valine <=> 3-Methyl-2-oxobutanoic acid. Reaction R01214 (VAA_00867), as in step 5 of module M00019.
2) 3-Methyl-2-oxobutanoic acid <=> 2-Dehydropantoate. 5,10-Methylenetetrahydrofolate + 3-Methyl-2-oxobutanoic acid + H2O <=> Tetrahydrofolate + 2-Dehydropantoate (R01226, EC 2.1.2.11). Catalysed by 3-methyl-2-oxobutanoate hydroxymethyltransferase: VAA_00751.
3) 2-Dehydropantoate <=> (R)-Pantoate. (R)-Pantoate + NADP+ <=> 2-Dehydropantoate + NADPH + H+ (R02472, EC 1.1.1.169). Catalysed by 2-dehydropantoate 2-reductase: VAA_03626.
4) New starting compound: L-Aspartate <=> beta-Alanine. L-Aspartate <=> beta-Alanine + CO2 (R00489, EC 4.1.1.11, 4.1.1.15). Catalysed by glutamate decarboxylase: VAA_02218.
5) (R)-Pantoate + beta-Alanine <=> Pantothenate. ATP + (R)-Pantoate + beta-Alanine <=> AMP + Diphosphate + Pantothenate (R02473, EC 6.3.2.1). Catalysed by pantoate--beta-alanine ligase: VAA_00750.

## Ornithine-ammonia cycle (module M00978, partly present)
1) Ammonia <=> L-Glutamine. ATP + L-Glutamate + Ammonia <=> ADP + Orthophosphate + L-Glutamine (R00253, EC 6.3.1.2). Catalysed by glutamine synthetase: VAA_00663.
2) L-Glutamine <=> Carbamoyl phosphate. 2 ATP + L-Glutamine + HCO3- + H2O <=> 2 ADP + Orthophosphate + L-Glutamate + Carbamoyl phosphate (R00575, EC 6.3.5.5). Catalysed by carbamoyl-phosphate synthase large subunit: VAA_03703; carbamoyl-phosphate synthase small subunit: VAA_03704.
3) Carbamoyl phosphate <=> L-Citrulline. Carbamoyl phosphate + L-Ornithine <=> Orthophosphate + L-Citrulline (R01398, EC 2.1.3.3). Catalysed by ornithine carbamoyltransferase: VAA_02561, VAA_02763.
4) L-Citrulline <=> N-(L-Arginino)succinate. ATP + L-Citrulline + L-Aspartate <=> AMP + Diphosphate + N-(L-Arginino)succinate (R01954, EC 6.3.4.5). Catalysed by argininosuccinate synthase: VAA_02620.
5) N-(L-Arginino)succinate <=> L-Arginine. N-(L-Arginino)succinate <=> Fumarate + L-Arginine (R01086, EC 4.3.2.1). Catalysed by argininosuccinate lyase / amino-acid N-acetyltransferase: VAA_02622.
6) L-Arginine <=> CO2 + Ammonia. Reaction R13308. No gene is listed for this step.

## Trehalose biosynthesis, D-glucose-1P => trehalose (module M00565, partly present)
1) D-Glucose 1-phosphate <=> ADP-glucose. ATP + D-Glucose 1-phosphate <=> Diphosphate + ADP-glucose (R00948, EC 2.7.7.27). Catalysed by glucose-1-phosphate adenylyltransferase: VAA_01570, VAA_02177.
2) ADP-glucose <=> Amylose. ADP-glucose + Amylose <=> ADP + Amylose (R02421, EC 2.4.1.21). Catalysed by starch synthase: VAA_02176.
3) Amylose <=> Starch (R02110, EC 2.4.1.18). Catalysed by 1,4-alpha-glucan branching enzyme: VAA_01941.
4) Starch <=> Maltodextrin. Starch + n H2O <=> (n+1) Maltodextrin (R11261, EC 3.2.1.68). Catalysed by isoamylase: VAA_02890.
5) Maltodextrin <=> 1-alpha-D-[(1->4)-alpha-D-Glucosyl](n-1)-alpha-D-glucopyranoside. Reaction R01824. No gene is listed for this step.
6) 1-alpha-D-[(1->4)-alpha-D-Glucosyl](n-1)-alpha-D-glucopyranoside <=> alpha,alpha-Trehalose. Reaction R11256. No gene is listed for this step.

## C10-C20 isoprenoid biosynthesis, bacteria (module M00364, partly present)
1) Dimethylallyl diphosphate + Isopentenyl diphosphate <=> Geranyl diphosphate. Dimethylallyl diphosphate + Isopentenyl diphosphate <=> Diphosphate + Geranyl diphosphate (R01658, EC 2.5.1.1). Catalysed by farnesyl diphosphate synthase: VAA_01165.
2) Geranyl diphosphate + Isopentenyl diphosphate <=> trans,trans-Farnesyl diphosphate. Geranyl diphosphate + Isopentenyl diphosphate <=> Diphosphate + trans,trans-Farnesyl diphosphate (R02003, EC 2.5.1.10). Catalysed by farnesyl diphosphate synthase: VAA_01165.
3) trans,trans-Farnesyl diphosphate + Isopentenyl diphosphate <=> Geranylgeranyl diphosphate. Reaction R02061. No gene is listed for this step.

## Further reactions
3-Oxo-OPC8-CoA <=> OPC6-CoA. OPC6-CoA + Acetyl-CoA <=> CoA + 3-Oxo-OPC8-CoA (R07891, EC 2.3.1.16). Catalysed by acetyl-CoA acyltransferase: VAA_00819, VAA_02362.
3-Oxo-OPC6-CoA <=> OPC4-CoA. OPC4-CoA + Acetyl-CoA <=> CoA + 3-Oxo-OPC6-CoA (R07895, EC 2.3.1.16). Catalysed by acetyl-CoA acyltransferase: VAA_00819, VAA_02362.
3-Oxo-OPC4-CoA <=> (+)-7-Isojasmonic acid CoA. (+)-7-Isojasmonic acid CoA + Acetyl-CoA <=> CoA + 3-Oxo-OPC4-CoA (R07899, EC 2.3.1.16). Catalysed by acetyl-CoA acyltransferase: VAA_00819, VAA_02362.
Acetyl-CoA <=> Acetoacetyl-CoA. 2 Acetyl-CoA <=> CoA + Acetoacetyl-CoA (R00238, EC 2.3.1.16). Catalysed by acetyl-CoA acyltransferase: VAA_00819, VAA_02362.
(S)-3-Hydroxy-3-methylglutaryl-CoA <=> (R)-Mevalonate. (R)-Mevalonate + CoA + 2 NADP+ <=> (S)-3-Hydroxy-3-methylglutaryl-CoA + 2 NADPH + 2 H+ (R02082, EC 1.1.1.34). Catalysed by hydroxymethylglutaryl-CoA reductase (NADPH): VAA_01552.
trans-Anhydromevalonate 5-phosphate <=> Isopentenyl phosphate. trans-Anhydromevalonate 5-phosphate <=> Isopentenyl phosphate + CO2 (R12895, EC 4.1.1.126). Catalysed by flavin prenyltransferase: VAA_02728.
2-Phosphoglycolate <=> Glycolate. 2-Phosphoglycolate + H2O <=> Glycolate + Orthophosphate (R01334, EC 3.1.3.18). Catalysed by phosphoglycolate phosphatase: VAA_02638.
Glyoxylate + L-Glutamate <=> 2-Oxoglutarate + Glycine. Glycine + 2-Oxoglutarate <=> Glyoxylate + L-Glutamate (R00372, EC 2.6.1.44). Catalysed by alanine-glyoxylate transaminase / serine-glyoxylate transaminase / serine-pyruvate transaminase: VAA_01746.
Glycine <=> L-Serine. 5,10-Methylenetetrahydrofolate + Glycine + H2O <=> Tetrahydrofolate + L-Serine (R00945, EC 2.1.2.1). Catalysed by glycine hydroxymethyltransferase: VAA_00999, VAA_01106.
L-Serine + Glyoxylate <=> Hydroxypyruvate + Glycine (R00588, EC 2.6.1.45). Catalysed by alanine-glyoxylate transaminase / serine-glyoxylate transaminase / serine-pyruvate transaminase: VAA_01746.
Hydroxypyruvate <=> D-Glycerate. D-Glycerate + NAD+ <=> Hydroxypyruvate + NADH + H+ (R01388, EC 1.1.1.29). Catalysed by glycerate dehydrogenase: VAA_02769.
Glycine <=> Ammonia. Glycine + Tetrahydrofolate + NAD+ <=> 5,10-Methylenetetrahydrofolate + Ammonia + CO2 + NADH + H+ (R01221, EC 1.4.1.27). Catalysed by glycine cleavage system P protein (glycine dehydrogenase): VAA_00997; dihydrolipoyl dehydrogenase: VAA_00742, VAA_02624; glycine cleavage system T protein (aminomethyltransferase): VAA_01001; glycine cleavage system H protein: VAA_00998.
D-Fructose 6-phosphate <=> D-Mannose 6-phosphate. D-Mannose 6-phosphate <=> D-Fructose 6-phosphate (R00772, EC 5.3.1.8). Catalysed by mannose-6-phosphate isomerase: VAA_02033.
D-Mannose 6-phosphate <=> D-Mannose 1-phosphate (R01818, EC 5.4.2.8). Catalysed by phosphomannomutase: VAA_01277.
Anthraniloyl-CoA <=> 2-Methylquinolin-4-ol. Anthraniloyl-CoA + 2 Malonyl-CoA <=> 2-Methylquinolin-4-ol + 3 CO2 + 3 CoA (R12049, EC 2.3.1.-). Catalysed by acyl carrier protein: VAA_03259, VAA_03260, VAA_03342.
Indoleglycerol phosphate <=> Indole. Indoleglycerol phosphate <=> Indole + D-Glyceraldehyde 3-phosphate (R02340, EC 4.2.1.20). Catalysed by tryptophan synthase alpha chain: VAA_02252; tryptophan synthase beta chain: VAA_02251.
L-Methionine <=> S-Adenosyl-L-methionine. Orthophosphate + Diphosphate + S-Adenosyl-L-methionine <=> ATP + L-Methionine + H2O (R00177, EC 2.5.1.6). Catalysed by S-adenosylmethionine synthetase: VAA_01648.
L-4-Hydroxyphenylglycine + L-Arginine + L-Serine <=> Nocardicin G. 5 ATP + 3 L-4-Hydroxyphenylglycine + L-Arginine + L-Serine + H2O <=> 5 AMP + 5 Diphosphate + Nocardicin G + L-4-Hydroxyphenylglycyl-L-arginine (R10880). Catalysed by MbtH protein: VAA_02077.
Prephenate <=> L-Arogenate. Oxaloacetate + L-Arogenate <=> L-Aspartate + Prephenate (R01731, EC 2.6.1.57). Catalysed by aromatic-amino-acid transaminase: VAA_01409.
L-Arogenate <=> L-Phenylalanine. L-Arogenate <=> L-Phenylalanine + H2O + CO2 (R00691, EC 4.2.1.51). Catalysed by chorismate mutase / prephenate dehydratase: VAA_00433.
L-Glutamate + L-Cysteine => gamma-L-Glutamyl-L-cysteine. ATP + L-Glutamate + L-Cysteine <=> ADP + Orthophosphate + gamma-L-Glutamyl-L-cysteine (R00894, EC 6.3.2.2). Catalysed by glutamate---cysteine ligase: VAA_00715.
trans,trans-Farnesyl diphosphate <=> di-trans,poly-cis-Undecaprenyl diphosphate. trans,trans-Farnesyl diphosphate + 8 Isopentenyl diphosphate <=> di-trans,poly-cis-Undecaprenyl diphosphate + 8 Diphosphate (R06447, EC 2.5.1.31). Catalysed by undecaprenyl diphosphate synthase: VAA_03573.
trans,trans-Farnesyl diphosphate <=> all-trans-Octaprenyl diphosphate. trans,trans-Farnesyl diphosphate + 5 Isopentenyl diphosphate <=> all-trans-Octaprenyl diphosphate + 5 Diphosphate (R09248, EC 2.5.1.90). Catalysed by octaprenyl-diphosphate synthase: VAA_01683.
Acyl-carrier protein + Malonyl-CoA <=> Malonyl-[acyl-carrier protein]. Malonyl-CoA + Acyl-carrier protein <=> CoA + Malonyl-[acyl-carrier protein] (R01626, EC 2.3.1.39). Catalysed by [acyl-carrier-protein] S-malonyltransferase: VAA_03344.
Acetyl-CoA <=> Malonyl-CoA. ATP + Acetyl-CoA + HCO3- <=> ADP + Orthophosphate + Malonyl-CoA (R00742, EC 6.4.1.2). Catalysed by acetyl-CoA carboxylase, biotin carboxylase subunit: VAA_02544; acetyl-CoA carboxylase carboxyl transferase subunit alpha: VAA_03561; acetyl-CoA carboxylase carboxyl transferase subunit beta: VAA_02096; acetyl-CoA carboxylase biotin carboxyl carrier protein: VAA_02545.
Acetate <=> Acetyl-CoA. ATP + Acetate + CoA <=> AMP + Diphosphate + Acetyl-CoA (R00235, EC 6.2.1.1). Catalysed by acetyl-CoA synthetase: VAA_02547.
Propanoyl-CoA + Acetyl-CoA <=> 2-Methylacetoacetyl-CoA. Propanoyl-CoA + Acetyl-CoA <=> CoA + 2-Methylacetoacetyl-CoA (R00927, EC 2.3.1.16). Catalysed by acetyl-CoA acyltransferase: VAA_00819, VAA_02362.
cis-beta-D-Glucosyl-2-hydroxycinnamate <=> cis-2-Hydroxycinnamate. cis-beta-D-Glucosyl-2-hydroxycinnamate + H2O <=> cis-2-Hydroxycinnamate + D-Glucose (R04998, EC 3.2.1.21). Catalysed by beta-glucosidase: VAA_01337.
Malonyl-CoA <=> Dodecanoyl-[acyl-carrier protein]. Malonyl-CoA + Acetyl-CoA <=> Dodecanoyl-[acyl-carrier protein] (R11671). Catalysed by 3-oxoacyl-[acyl-carrier protein] reductase: VAA_03272, VAA_03343; [acyl-carrier-protein] S-malonyltransferase: VAA_03344.
L-Aspartate <=> Oxaloacetate. L-Aspartate + 2-Oxoglutarate <=> Oxaloacetate + L-Glutamate (R00355, EC 2.6.1.1). Catalysed by aspartate aminotransferase: VAA_01599.
Oxaloacetate <=> Phosphoenolpyruvate. ATP + Oxaloacetate <=> ADP + Phosphoenolpyruvate + CO2 (R00341, EC 4.1.1.49). Catalysed by phosphoenolpyruvate carboxykinase (ATP): VAA_00658.
Pyruvate <=> Phosphoenolpyruvate. ATP + Pyruvate <=> ADP + Phosphoenolpyruvate (R00200, EC 2.7.1.40). Catalysed by pyruvate kinase: VAA_00177, VAA_01561, VAA_03328.
Pyruvate <=> Acetyl-CoA. Pyruvate + CoA + NAD+ <=> Acetyl-CoA + CO2 + NADH + H+ (R00209, EC 1.2.1.104). Catalysed by pyruvate dehydrogenase E1 component: VAA_00740; dihydrolipoyl dehydrogenase: VAA_00742, VAA_02624; pyruvate dehydrogenase E2 component (dihydrolipoyllysine-residue acetyltransferase): VAA_00741.
4-Coumarate <=> 4-Hydroxystyrene. 4-Coumarate <=> 4-Hydroxystyrene + CO2 (R02952, EC 4.1.1.102). Catalysed by flavin prenyltransferase: VAA_02728.
L-Tyrosine <=> 3-(4-Hydroxyphenyl)pyruvate. L-Tyrosine + 2-Oxoglutarate <=> 3-(4-Hydroxyphenyl)pyruvate + L-Glutamate (R00734, EC 2.6.1.1, 2.6.1.57, 2.6.1.9). Catalysed by aspartate aminotransferase: VAA_01599; histidinol-phosphate aminotransferase: VAA_02198; aromatic-amino-acid transaminase: VAA_01409.
Dimethylallyl diphosphate <=> tRNA containing 6-isopentenyladenosine. Dimethylallyl diphosphate + tRNA adenine <=> Diphosphate + tRNA containing 6-isopentenyladenosine (R01122, EC 2.5.1.75). Catalysed by tRNA dimethylallyltransferase: VAA_00117.
Dimethylallyl diphosphate <=> 1-Hydroxy-2-methyl-2-butenyl 4-diphosphate. Dimethylallyl diphosphate + 2 Oxidized ferredoxin + H2O <=> 1-Hydroxy-2-methyl-2-butenyl 4-diphosphate + 2 Reduced ferredoxin + 2 H+ (R08210, EC 1.17.7.4). Catalysed by 4-hydroxy-3-methylbut-2-en-1-yl diphosphate reductase: VAA_00415.
Menaquinone <=> Menaquinol. Menaquinone + H+ + NADH <=> Menaquinol + NAD+ (R02964, EC 1.6.5.2). Catalysed by NAD(P)H dehydrogenase (quinone): VAA_03492.
Isochorismate <=> (2S,3S)-2,3-Dihydro-2,3-dihydroxybenzoate. Isochorismate + H2O <=> (2S,3S)-2,3-Dihydro-2,3-dihydroxybenzoate + Pyruvate (R03037, EC 3.3.2.1). Catalysed by bifunctional isochorismate lyase / aryl carrier protein: VAA_02395.
(2S,3S)-2,3-Dihydro-2,3-dihydroxybenzoate <=> 2,3-Dihydroxybenzoate. (2S,3S)-2,3-Dihydro-2,3-dihydroxybenzoate + NAD+ <=> 2,3-Dihydroxybenzoate + NADH + H+ (R01505, EC 1.3.1.28). Catalysed by 2,3-dihydro-2,3-dihydroxybenzoate dehydrogenase: VAA_02392.
2,3-Dihydroxybenzoate <=> Enterochelin. 6 ATP + 3 2,3-Dihydroxybenzoate + 3 L-Serine <=> Enterochelin + 6 AMP + 6 Diphosphate (R07644, EC 6.3.2.14). Catalysed by bifunctional isochorismate lyase / aryl carrier protein: VAA_02395; enterobactin synthetase component D / holo-[acyl-carrier protein] synthase: VAA_02080; 2,3-dihydroxybenzoate---[aryl-carrier protein] ligase: VAA_02394.
Phylloquinol <=> Phylloquinone. Phylloquinone + NADH + H+ <=> Phylloquinol + NAD+ (R03816, EC 1.6.5.2). Catalysed by NAD(P)H dehydrogenase (quinone): VAA_03492.
(S)-2-Acetolactate <=> (R)-Acetoin. (S)-2-Acetolactate <=> (R)-Acetoin + CO2 (R02948, EC 4.1.1.5). Catalysed by acetolactate decarboxylase: VAA_01315.
Diacetyl <=> (S)-Acetoin. Diacetyl + NADH + H+ <=> (S)-Acetoin + NAD+ (R09078, EC 1.1.1.304). Catalysed by meso-butanediol dehydrogenase / (S,S)-butanediol dehydrogenase / diacetyl reductase: VAA_01317.
L-Valine <=> 3-Methyl-2-oxobutanoic acid. L-Valine + Pyruvate <=> 3-Methyl-2-oxobutanoic acid + L-Alanine (R01215, EC 2.6.1.66). Catalysed by valine--pyruvate aminotransferase: VAA_00853; alanine-synthesizing transaminase: VAA_03319.
2-Oxoglutarate <=> Succinyl-CoA. 2-Oxoglutarate + CoA + NAD+ <=> Succinyl-CoA + CO2 + NADH + H+ (R08549, EC 1.2.1.105). Catalysed by 2-oxoglutarate dehydrogenase E1 component: VAA_03410; dihydrolipoyl dehydrogenase: VAA_00742, VAA_02624; 2-oxoglutarate dehydrogenase E2 component (dihydrolipoamide succinyltransferase): VAA_03409.
L-Glutamate <=> 2-Oxoglutarate. 2 L-Glutamate + NADP+ <=> L-Glutamine + 2-Oxoglutarate + NADPH + H+ (R00114, EC 1.4.1.13). Catalysed by glutamate synthase (NADPH) large chain: VAA_03691, VAA_03693; glutamate synthase (NADPH) small chain: VAA_03692, VAA_03694.
L-Glutamate <=> L-Glutamyl 5-phosphate. ATP + L-Glutamate <=> ADP + L-Glutamyl 5-phosphate (R00239, EC 2.7.2.11). Catalysed by glutamate 5-kinase: VAA_03593.
L-Glutamate <=> N-Acetyl-L-glutamate. Acetyl-CoA + L-Glutamate <=> CoA + N-Acetyl-L-glutamate (R00259, EC 2.3.1.1). Catalysed by argininosuccinate lyase / amino-acid N-acetyltransferase: VAA_02622; amino-acid N-acetyltransferase: VAA_03633.
N-Acetyl-L-glutamate <=> N-Acetyl-L-glutamate 5-phosphate. ATP + N-Acetyl-L-glutamate <=> ADP + N-Acetyl-L-glutamate 5-phosphate (R02649, EC 2.7.2.8). Catalysed by acetylglutamate kinase: VAA_02619.
L-Glutamate + L-Aspartate 4-semialdehyde <=> 2-Oxoglutarate + L-2,4-Diaminobutanoate (R06977, EC 2.6.1.76). Catalysed by diaminobutyrate-2-oxoglutarate transaminase: VAA_00904, VAA_01990.
Links L-2,4-Diaminobutanoate and 1,3-Diaminopropane. L-2,4-Diaminobutanoate <=> 1,3-Diaminopropane + CO2 (R07650, EC 4.1.1.86). Catalysed by L-2,4-diaminobutyrate decarboxylase: VAA_00889.
Uroporphyrinogen I <=> Coproporphyrinogen I. Uroporphyrinogen I <=> Coproporphyrinogen I + 4 CO2 (R04972, EC 4.1.1.37). Catalysed by uroporphyrinogen decarboxylase: VAA_00347.
Heme <=> Biliverdin-IX-delta. Heme + 3 Reduced acceptor + 3 Oxygen <=> Biliverdin-IX-delta + CO + Fe2+ + 3 Acceptor + 3 H2O (R11816, EC 1.14.99.58). Catalysed by heme oxygenase (biliverdin-IX-beta and delta-forming): VAA_01391.
3-Phospho-D-glycerate <=> 3-Phospho-D-glyceroyl phosphate. ATP + 3-Phospho-D-glycerate <=> ADP + 3-Phospho-D-glyceroyl phosphate (R01512, EC 2.7.2.3). Catalysed by phosphoglycerate kinase: VAA_00185.
3-Phospho-D-glycerate <=> 3-Phosphonooxypyruvate. 3-Phospho-D-glycerate + NAD+ <=> 3-Phosphonooxypyruvate + NADH + H+ (R01513, EC 1.1.1.95). Catalysed by D-3-phosphoglycerate dehydrogenase / 2-oxoglutarate reductase: VAA_03794.
L-Serine <=> Pyruvate. L-Serine <=> Pyruvate + Ammonia (R00220, EC 4.3.1.17, 4.3.1.19). Catalysed by L-serine dehydratase: VAA_01426, VAA_02309; threonine dehydratase: VAA_00865.
L-Serine <=> O-Phospho-L-serine. O-Phospho-L-serine + H2O <=> L-Serine + Orthophosphate (R00582, EC 3.1.3.3). Catalysed by phosphoserine phosphatase: VAA_03666.
O-Phospho-L-serine <=> 3-Phosphonooxypyruvate. O-Phospho-L-serine + 2-Oxoglutarate <=> 3-Phosphonooxypyruvate + L-Glutamate (R04173, EC 2.6.1.52). Catalysed by phosphoserine aminotransferase: VAA_02209.
L-Cystathionine <=> L-Homocysteine. L-Cystathionine + H2O <=> L-Homocysteine + Ammonia + Pyruvate (R01286, EC 4.4.1.13). Catalysed by cysteine-S-conjugate beta-lyase: VAA_02128.
L-Homocysteine <=> L-Methionine. 5-Methyltetrahydrofolate + L-Homocysteine <=> Tetrahydrofolate + L-Methionine (R00946, EC 2.1.1.13). Catalysed by 5-methyltetrahydrofolate--homocysteine methyltransferase: VAA_01748.
2-(2'-Methylthio)ethylmalic acid <=> 3-(2'-Methylthio)ethylmalic acid (R08620, EC 4.2.1.170). Catalysed by 3-isopropylmalate/(R)-2-methylmalate dehydratase large subunit: VAA_03803.
2-Oxo-5-methylthiopentanoic acid <=> Homomethionine. 2-Oxo-5-methylthiopentanoic acid + L-Amino acid <=> Homomethionine + 2-Oxo acid (R08622, EC 2.6.1.-). Catalysed by branched-chain amino acid aminotransferase: VAA_00867.
L-Homocysteine <=> L-Methionine. 5-Methyltetrahydropteroyltri-L-glutamate + L-Homocysteine <=> Tetrahydropteroyltri-L-glutamate + L-Methionine (R04405, EC 2.1.1.14). Catalysed by 5-methyltetrahydropteroyltriglutamate--homocysteine methyltransferase: VAA_02261.
D-Glycerate <=> 2-Phospho-D-glycerate. D-Glycerate + ATP <=> 2-Phospho-D-glycerate + ADP (R08572, EC 2.7.1.165). Catalysed by glycerate 2-kinase: VAA_00762.
2-Phospho-D-glycerate <=> Phosphoenolpyruvate. 2-Phospho-D-glycerate <=> Phosphoenolpyruvate + H2O (R00658, EC 4.2.1.11). Catalysed by enolase 1/2/3: VAA_03764.
2-Phospho-D-glycerate <=> 3-Phospho-D-glycerate (R01518, EC 5.4.2.12). Catalysed by 2,3-bisphosphoglycerate-independent phosphoglycerate mutase: VAA_00342.
Ammonia <=> Carbamoyl phosphate. ATP + Ammonia + HCO3- <=> ADP + Carbamoyl phosphate + H2O (R00150, EC 2.7.2.2). Catalysed by carbamate kinase: VAA_02562.
Ammonia <=> L-Glutamine. L-Glutamine + H2O <=> L-Glutamate + Ammonia (R00256, EC 3.5.1.2, 6.3.5.5). Catalysed by glutaminase: VAA_01664; carbamoyl-phosphate synthase large subunit: VAA_03703; carbamoyl-phosphate synthase small subunit: VAA_03704.
L-Proline <=> (S)-1-Pyrroline-5-carboxylate. L-Proline + NAD+ <=> (S)-1-Pyrroline-5-carboxylate + NADH + H+ (R01248, EC 1.5.1.2). Catalysed by pyrroline-5-carboxylate reductase: VAA_01658.
L-Proline <=> (S)-1-Pyrroline-5-carboxylate. L-Proline + NADP+ <=> (S)-1-Pyrroline-5-carboxylate + NADPH + H+ (R01251, EC 1.5.1.2). Catalysed by pyrroline-5-carboxylate reductase: VAA_01658.
